Model Exported from COBRA Toolbox (emilpaulitz/PCM): Water-water cycle (part 37 of 47)
Organism: an organism or community that the file does not name
1231 reactions and 67 genes.

987. photosystem II (PSII_h_EXP_698), EC 1.10.3.9
   2 H2O, water [chloroplast] + 4 H+, proton [chloroplast] + 4 Photon [chloroplast] + 2 Plastoquinone-9 [chloroplast] + 0.0101535 prot_G00236 [chloroplast] + 0.00851752 prot_G00247 [chloroplast] + 0.0043989 prot_G00294 [chloroplast] + 0.00585607 prot_G00357 [chloroplast] + 0.00411388 prot_G00602 [chloroplast] + 0.00354605 prot_G00645 [chloroplast] + 0.00334461 prot_G00899 [chloroplast] + 0.0105954 prot_G00948 [chloroplast] + 0.00747528 prot_G01087 [chloroplast] + 0.0170967 prot_G01606 [chloroplast] + 0.0266649 prot_G01623 [chloroplast] + 0.0033811 prot_G01701 [chloroplast] + 0.0118793 prot_G01719 [chloroplast] + 0.0144323 prot_P56761 [chloroplast] + 0.00342562 prot_P56779 [chloroplast] + 0.00150243 prot_P56781 [chloroplast] + 0.0025454 prot_P56782 [chloroplast] + 0.00239724 prot_P56790 [chloroplast] + 0.00163125 prot_P60129 [chloroplast] + 0.00139477 prot_P61839 [chloroplast] + 0.00161446 prot_P62095 [chloroplast] + 0.00152104 prot_P62100 [chloroplast] + 0.00138054 prot_P62109 [chloroplast] + 0.00172321 prot_P62113 [chloroplast] -> O2, oxygen [chloroplast] + 4 H+, proton [thylakoidLumen] + 2 Plastoquinol-9 [chloroplast]
   Genes: ATSah_0_CG10560 and ATSah_0_CG10890 and ATSah_0_CG11090 and ATSah_0_CG11620 and ATSah_0_1G15510 and ATSah_0_1G42560 and ATSah_0_1G60130 and ATSah_0_1G70900 and ATSah_0_2G15380 and ATSah_0_2G30860 and ATSah_0_3G30240 and ATSah_0_3G46130 and ATSah_0_4G14820 and AtCg00070 and AtCg00080 and AtCg00220 and AtCg00270 and AtCg00300 and AtCg00550 and AtCg00560 and AtCg00570 and AtCg00580 and AtCg00690 and AtCg00700
   KEGG R09503; MetaNetX MNXR112923

988. photosystem II (PSII_h_EXP_699), EC 1.10.3.9
   2 H2O, water [chloroplast] + 4 H+, proton [chloroplast] + 4 Photon [chloroplast] + 2 Plastoquinone-9 [chloroplast] + 0.0101535 prot_G00236 [chloroplast] + 0.00851752 prot_G00247 [chloroplast] + 0.0043989 prot_G00294 [chloroplast] + 0.00585607 prot_G00357 [chloroplast] + 0.00411388 prot_G00602 [chloroplast] + 0.00354605 prot_G00645 [chloroplast] + 0.00334461 prot_G00899 [chloroplast] + 0.0105954 prot_G00948 [chloroplast] + 0.00747528 prot_G01087 [chloroplast] + 0.0266649 prot_G01623 [chloroplast] + 0.0033811 prot_G01673 [chloroplast] + 0.0170967 prot_G01712 [chloroplast] + 0.0118793 prot_G01719 [chloroplast] + 0.0144323 prot_P56761 [chloroplast] + 0.00342562 prot_P56779 [chloroplast] + 0.00150243 prot_P56781 [chloroplast] + 0.0025454 prot_P56782 [chloroplast] + 0.00239724 prot_P56790 [chloroplast] + 0.00163125 prot_P60129 [chloroplast] + 0.00139477 prot_P61839 [chloroplast] + 0.00161446 prot_P62095 [chloroplast] + 0.00152104 prot_P62100 [chloroplast] + 0.00138054 prot_P62109 [chloroplast] + 0.00172321 prot_P62113 [chloroplast] -> O2, oxygen [chloroplast] + 4 H+, proton [thylakoidLumen] + 2 Plastoquinol-9 [chloroplast]
   Genes: ATSah_0_CG10560 and ATSah_0_CG10880 and ATSah_0_CG11100 and ATSah_0_CG11620 and ATSah_0_1G15510 and ATSah_0_1G42560 and ATSah_0_1G60130 and ATSah_0_1G70900 and ATSah_0_2G15380 and ATSah_0_2G30860 and ATSah_0_3G30240 and ATSah_0_3G46130 and ATSah_0_4G14820 and AtCg00070 and AtCg00080 and AtCg00220 and AtCg00270 and AtCg00300 and AtCg00550 and AtCg00560 and AtCg00570 and AtCg00580 and AtCg00690 and AtCg00700
   KEGG R09503; MetaNetX MNXR112923

989. photosystem II (PSII_h_EXP_7), EC 1.10.3.9
   2 H2O, water [chloroplast] + 4 H+, proton [chloroplast] + 4 Photon [chloroplast] + 2 Plastoquinone-9 [chloroplast] + 0.0101535 prot_G00236 [chloroplast] + 0.00851752 prot_G00247 [chloroplast] + 0.0043989 prot_G00294 [chloroplast] + 0.00585607 prot_G00357 [chloroplast] + 0.00411388 prot_G00602 [chloroplast] + 0.00354605 prot_G00645 [chloroplast] + 0.00334461 prot_G00899 [chloroplast] + 0.00721216 prot_G00996 [chloroplast] + 0.0106338 prot_G01424 [chloroplast] + 0.0266649 prot_G01579 [chloroplast] + 0.0170967 prot_G01606 [chloroplast] + 0.0033811 prot_G01673 [chloroplast] + 0.0118793 prot_G01719 [chloroplast] + 0.0144323 prot_P56761 [chloroplast] + 0.00342562 prot_P56779 [chloroplast] + 0.00150243 prot_P56781 [chloroplast] + 0.0025454 prot_P56782 [chloroplast] + 0.00239724 prot_P56790 [chloroplast] + 0.00163125 prot_P60129 [chloroplast] + 0.00139477 prot_P61839 [chloroplast] + 0.00161446 prot_P62095 [chloroplast] + 0.00152104 prot_P62100 [chloroplast] + 0.00138054 prot_P62109 [chloroplast] + 0.00172321 prot_P62113 [chloroplast] -> O2, oxygen [chloroplast] + 4 H+, proton [thylakoidLumen] + 2 Plastoquinol-9 [chloroplast]
   Genes: ATSah_0_CG10480 and ATSah_0_CG11090 and ATSah_0_CG11100 and ATSah_0_CG11620 and ATSah_0_1G15510 and ATSah_0_1G42560 and ATSah_0_1G60130 and ATSah_0_1G70900 and ATSah_0_2G15380 and ATSah_0_2G30860 and ATSah_0_3G30240 and ATSah_0_4G29200 and ATSah_0_5G64760 and AtCg00070 and AtCg00080 and AtCg00220 and AtCg00270 and AtCg00300 and AtCg00550 and AtCg00560 and AtCg00570 and AtCg00580 and AtCg00690 and AtCg00700
   KEGG R09503; MetaNetX MNXR112923

990. photosystem II (PSII_h_EXP_70), EC 1.10.3.9
   2 H2O, water [chloroplast] + 4 H+, proton [chloroplast] + 4 Photon [chloroplast] + 2 Plastoquinone-9 [chloroplast] + 0.0101535 prot_G00236 [chloroplast] + 0.00851752 prot_G00247 [chloroplast] + 0.0043989 prot_G00294 [chloroplast] + 0.00585607 prot_G00357 [chloroplast] + 0.00411388 prot_G00602 [chloroplast] + 0.00354605 prot_G00645 [chloroplast] + 0.00334461 prot_G00899 [chloroplast] + 0.00721216 prot_G00996 [chloroplast] + 0.0106338 prot_G01424 [chloroplast] + 0.0170967 prot_G01606 [chloroplast] + 0.0033811 prot_G01673 [chloroplast] + 0.0118793 prot_G01693 [chloroplast] + 0.0266649 prot_G01748 [chloroplast] + 0.0144323 prot_P56761 [chloroplast] + 0.00342562 prot_P56779 [chloroplast] + 0.00150243 prot_P56781 [chloroplast] + 0.0025454 prot_P56782 [chloroplast] + 0.00239724 prot_P56790 [chloroplast] + 0.00163125 prot_P60129 [chloroplast] + 0.00139477 prot_P61839 [chloroplast] + 0.00161446 prot_P62095 [chloroplast] + 0.00152104 prot_P62100 [chloroplast] + 0.00138054 prot_P62109 [chloroplast] + 0.00172321 prot_P62113 [chloroplast] -> O2, oxygen [chloroplast] + 4 H+, proton [thylakoidLumen] + 2 Plastoquinol-9 [chloroplast]
   Genes: ATSah_0_CG10210 and ATSah_0_CG11090 and ATSah_0_CG11100 and ATSah_0_CG11420 and ATSah_0_1G15510 and ATSah_0_1G42560 and ATSah_0_1G60130 and ATSah_0_1G70900 and ATSah_0_2G15380 and ATSah_0_2G30860 and ATSah_0_3G30240 and ATSah_0_4G29200 and ATSah_0_5G64760 and AtCg00070 and AtCg00080 and AtCg00220 and AtCg00270 and AtCg00300 and AtCg00550 and AtCg00560 and AtCg00570 and AtCg00580 and AtCg00690 and AtCg00700
   KEGG R09503; MetaNetX MNXR112923

991. photosystem II (PSII_h_EXP_700), EC 1.10.3.9
   2 H2O, water [chloroplast] + 4 H+, proton [chloroplast] + 4 Photon [chloroplast] + 2 Plastoquinone-9 [chloroplast] + 0.0101535 prot_G00236 [chloroplast] + 0.00851752 prot_G00247 [chloroplast] + 0.0043989 prot_G00294 [chloroplast] + 0.00585607 prot_G00357 [chloroplast] + 0.00411388 prot_G00602 [chloroplast] + 0.00354605 prot_G00645 [chloroplast] + 0.00334461 prot_G00899 [chloroplast] + 0.0105954 prot_G00948 [chloroplast] + 0.00747528 prot_G01087 [chloroplast] + 0.0170967 prot_G01637 [chloroplast] + 0.0033811 prot_G01701 [chloroplast] + 0.0118793 prot_G01719 [chloroplast] + 0.0266649 prot_G01737 [chloroplast] + 0.0144323 prot_P56761 [chloroplast] + 0.00342562 prot_P56779 [chloroplast] + 0.00150243 prot_P56781 [chloroplast] + 0.0025454 prot_P56782 [chloroplast] + 0.00239724 prot_P56790 [chloroplast] + 0.00163125 prot_P60129 [chloroplast] + 0.00139477 prot_P61839 [chloroplast] + 0.00161446 prot_P62095 [chloroplast] + 0.00152104 prot_P62100 [chloroplast] + 0.00138054 prot_P62109 [chloroplast] + 0.00172321 prot_P62113 [chloroplast] -> O2, oxygen [chloroplast] + 4 H+, proton [thylakoidLumen] + 2 Plastoquinol-9 [chloroplast]
   Genes: ATSah_0_CG10660 and ATSah_0_CG10890 and ATSah_0_CG10980 and ATSah_0_CG11620 and ATSah_0_1G15510 and ATSah_0_1G42560 and ATSah_0_1G60130 and ATSah_0_1G70900 and ATSah_0_2G15380 and ATSah_0_2G30860 and ATSah_0_3G30240 and ATSah_0_3G46130 and ATSah_0_4G14820 and AtCg00070 and AtCg00080 and AtCg00220 and AtCg00270 and AtCg00300 and AtCg00550 and AtCg00560 and AtCg00570 and AtCg00580 and AtCg00690 and AtCg00700
   KEGG R09503; MetaNetX MNXR112923

992. photosystem II (PSII_h_EXP_701), EC 1.10.3.9
   2 H2O, water [chloroplast] + 4 H+, proton [chloroplast] + 4 Photon [chloroplast] + 2 Plastoquinone-9 [chloroplast] + 0.0101535 prot_G00236 [chloroplast] + 0.00851752 prot_G00247 [chloroplast] + 0.0043989 prot_G00294 [chloroplast] + 0.00585607 prot_G00357 [chloroplast] + 0.00411388 prot_G00602 [chloroplast] + 0.00354605 prot_G00645 [chloroplast] + 0.00334461 prot_G00899 [chloroplast] + 0.0105954 prot_G00948 [chloroplast] + 0.00747528 prot_G01087 [chloroplast] + 0.0033811 prot_G01591 [chloroplast] + 0.0170967 prot_G01712 [chloroplast] + 0.0118793 prot_G01719 [chloroplast] + 0.0266649 prot_G01737 [chloroplast] + 0.0144323 prot_P56761 [chloroplast] + 0.00342562 prot_P56779 [chloroplast] + 0.00150243 prot_P56781 [chloroplast] + 0.0025454 prot_P56782 [chloroplast] + 0.00239724 prot_P56790 [chloroplast] + 0.00163125 prot_P60129 [chloroplast] + 0.00139477 prot_P61839 [chloroplast] + 0.00161446 prot_P62095 [chloroplast] + 0.00152104 prot_P62100 [chloroplast] + 0.00138054 prot_P62109 [chloroplast] + 0.00172321 prot_P62113 [chloroplast] -> O2, oxygen [chloroplast] + 4 H+, proton [thylakoidLumen] + 2 Plastoquinol-9 [chloroplast]
   Genes: ATSah_0_CG10660 and ATSah_0_CG10880 and ATSah_0_CG10990 and ATSah_0_CG11620 and ATSah_0_1G15510 and ATSah_0_1G42560 and ATSah_0_1G60130 and ATSah_0_1G70900 and ATSah_0_2G15380 and ATSah_0_2G30860 and ATSah_0_3G30240 and ATSah_0_3G46130 and ATSah_0_4G14820 and AtCg00070 and AtCg00080 and AtCg00220 and AtCg00270 and AtCg00300 and AtCg00550 and AtCg00560 and AtCg00570 and AtCg00580 and AtCg00690 and AtCg00700
   KEGG R09503; MetaNetX MNXR112923

993. photosystem II (PSII_h_EXP_702), EC 1.10.3.9
   2 H2O, water [chloroplast] + 4 H+, proton [chloroplast] + 4 Photon [chloroplast] + 2 Plastoquinone-9 [chloroplast] + 0.0101535 prot_G00236 [chloroplast] + 0.00851752 prot_G00247 [chloroplast] + 0.0043989 prot_G00294 [chloroplast] + 0.00585607 prot_G00357 [chloroplast] + 0.00411388 prot_G00602 [chloroplast] + 0.00354605 prot_G00645 [chloroplast] + 0.00334461 prot_G00899 [chloroplast] + 0.0105954 prot_G00948 [chloroplast] + 0.00747528 prot_G01087 [chloroplast] + 0.0033811 prot_G01591 [chloroplast] + 0.0266649 prot_G01623 [chloroplast] + 0.0170967 prot_G01637 [chloroplast] + 0.0118793 prot_G01719 [chloroplast] + 0.0144323 prot_P56761 [chloroplast] + 0.00342562 prot_P56779 [chloroplast] + 0.00150243 prot_P56781 [chloroplast] + 0.0025454 prot_P56782 [chloroplast] + 0.00239724 prot_P56790 [chloroplast] + 0.00163125 prot_P60129 [chloroplast] + 0.00139477 prot_P61839 [chloroplast] + 0.00161446 prot_P62095 [chloroplast] + 0.00152104 prot_P62100 [chloroplast] + 0.00138054 prot_P62109 [chloroplast] + 0.00172321 prot_P62113 [chloroplast] -> O2, oxygen [chloroplast] + 4 H+, proton [thylakoidLumen] + 2 Plastoquinol-9 [chloroplast]
   Genes: ATSah_0_CG10560 and ATSah_0_CG10980 and ATSah_0_CG10990 and ATSah_0_CG11620 and ATSah_0_1G15510 and ATSah_0_1G42560 and ATSah_0_1G60130 and ATSah_0_1G70900 and ATSah_0_2G15380 and ATSah_0_2G30860 and ATSah_0_3G30240 and ATSah_0_3G46130 and ATSah_0_4G14820 and AtCg00070 and AtCg00080 and AtCg00220 and AtCg00270 and AtCg00300 and AtCg00550 and AtCg00560 and AtCg00570 and AtCg00580 and AtCg00690 and AtCg00700
   KEGG R09503; MetaNetX MNXR112923

994. photosystem II (PSII_h_EXP_703), EC 1.10.3.9
   2 H2O, water [chloroplast] + 4 H+, proton [chloroplast] + 4 Photon [chloroplast] + 2 Plastoquinone-9 [chloroplast] + 0.0101535 prot_G00236 [chloroplast] + 0.00851752 prot_G00247 [chloroplast] + 0.0043989 prot_G00294 [chloroplast] + 0.00585607 prot_G00357 [chloroplast] + 0.00411388 prot_G00602 [chloroplast] + 0.00354605 prot_G00645 [chloroplast] + 0.00334461 prot_G00899 [chloroplast] + 0.0105954 prot_G00948 [chloroplast] + 0.00747528 prot_G01087 [chloroplast] + 0.0033811 prot_G01591 [chloroplast] + 0.0170967 prot_G01606 [chloroplast] + 0.0118793 prot_G01693 [chloroplast] + 0.0266649 prot_G01722 [chloroplast] + 0.0144323 prot_P56761 [chloroplast] + 0.00342562 prot_P56779 [chloroplast] + 0.00150243 prot_P56781 [chloroplast] + 0.0025454 prot_P56782 [chloroplast] + 0.00239724 prot_P56790 [chloroplast] + 0.00163125 prot_P60129 [chloroplast] + 0.00139477 prot_P61839 [chloroplast] + 0.00161446 prot_P62095 [chloroplast] + 0.00152104 prot_P62100 [chloroplast] + 0.00138054 prot_P62109 [chloroplast] + 0.00172321 prot_P62113 [chloroplast] -> O2, oxygen [chloroplast] + 4 H+, proton [thylakoidLumen] + 2 Plastoquinol-9 [chloroplast]
   Genes: ATSah_0_CG10620 and ATSah_0_CG10990 and ATSah_0_CG11090 and ATSah_0_CG11420 and ATSah_0_1G15510 and ATSah_0_1G42560 and ATSah_0_1G60130 and ATSah_0_1G70900 and ATSah_0_2G15380 and ATSah_0_2G30860 and ATSah_0_3G30240 and ATSah_0_3G46130 and ATSah_0_4G14820 and AtCg00070 and AtCg00080 and AtCg00220 and AtCg00270 and AtCg00300 and AtCg00550 and AtCg00560 and AtCg00570 and AtCg00580 and AtCg00690 and AtCg00700
   KEGG R09503; MetaNetX MNXR112923

995. photosystem II (PSII_h_EXP_704), EC 1.10.3.9
   2 H2O, water [chloroplast] + 4 H+, proton [chloroplast] + 4 Photon [chloroplast] + 2 Plastoquinone-9 [chloroplast] + 0.0101535 prot_G00236 [chloroplast] + 0.00851752 prot_G00247 [chloroplast] + 0.0043989 prot_G00294 [chloroplast] + 0.00585607 prot_G00357 [chloroplast] + 0.00411388 prot_G00602 [chloroplast] + 0.00354605 prot_G00645 [chloroplast] + 0.00334461 prot_G00899 [chloroplast] + 0.0105954 prot_G00948 [chloroplast] + 0.00747528 prot_G01087 [chloroplast] + 0.0170967 prot_G01637 [chloroplast] + 0.0033811 prot_G01673 [chloroplast] + 0.0118793 prot_G01693 [chloroplast] + 0.0266649 prot_G01722 [chloroplast] + 0.0144323 prot_P56761 [chloroplast] + 0.00342562 prot_P56779 [chloroplast] + 0.00150243 prot_P56781 [chloroplast] + 0.0025454 prot_P56782 [chloroplast] + 0.00239724 prot_P56790 [chloroplast] + 0.00163125 prot_P60129 [chloroplast] + 0.00139477 prot_P61839 [chloroplast] + 0.00161446 prot_P62095 [chloroplast] + 0.00152104 prot_P62100 [chloroplast] + 0.00138054 prot_P62109 [chloroplast] + 0.00172321 prot_P62113 [chloroplast] -> O2, oxygen [chloroplast] + 4 H+, proton [thylakoidLumen] + 2 Plastoquinol-9 [chloroplast]
   Genes: ATSah_0_CG10620 and ATSah_0_CG10980 and ATSah_0_CG11100 and ATSah_0_CG11420 and ATSah_0_1G15510 and ATSah_0_1G42560 and ATSah_0_1G60130 and ATSah_0_1G70900 and ATSah_0_2G15380 and ATSah_0_2G30860 and ATSah_0_3G30240 and ATSah_0_3G46130 and ATSah_0_4G14820 and AtCg00070 and AtCg00080 and AtCg00220 and AtCg00270 and AtCg00300 and AtCg00550 and AtCg00560 and AtCg00570 and AtCg00580 and AtCg00690 and AtCg00700
   KEGG R09503; MetaNetX MNXR112923

996. photosystem II (PSII_h_EXP_705), EC 1.10.3.9
   2 H2O, water [chloroplast] + 4 H+, proton [chloroplast] + 4 Photon [chloroplast] + 2 Plastoquinone-9 [chloroplast] + 0.0101535 prot_G00236 [chloroplast] + 0.00851752 prot_G00247 [chloroplast] + 0.0043989 prot_G00294 [chloroplast] + 0.00585607 prot_G00357 [chloroplast] + 0.00411388 prot_G00602 [chloroplast] + 0.00354605 prot_G00645 [chloroplast] + 0.00334461 prot_G00899 [chloroplast] + 0.0105954 prot_G00948 [chloroplast] + 0.00747528 prot_G01087 [chloroplast] + 0.0170967 prot_G01637 [chloroplast] + 0.0033811 prot_G01701 [chloroplast] + 0.0118793 prot_G01719 [chloroplast] + 0.0266649 prot_G01722 [chloroplast] + 0.0144323 prot_P56761 [chloroplast] + 0.00342562 prot_P56779 [chloroplast] + 0.00150243 prot_P56781 [chloroplast] + 0.0025454 prot_P56782 [chloroplast] + 0.00239724 prot_P56790 [chloroplast] + 0.00163125 prot_P60129 [chloroplast] + 0.00139477 prot_P61839 [chloroplast] + 0.00161446 prot_P62095 [chloroplast] + 0.00152104 prot_P62100 [chloroplast] + 0.00138054 prot_P62109 [chloroplast] + 0.00172321 prot_P62113 [chloroplast] -> O2, oxygen [chloroplast] + 4 H+, proton [thylakoidLumen] + 2 Plastoquinol-9 [chloroplast]
   Genes: ATSah_0_CG10620 and ATSah_0_CG10890 and ATSah_0_CG10980 and ATSah_0_CG11620 and ATSah_0_1G15510 and ATSah_0_1G42560 and ATSah_0_1G60130 and ATSah_0_1G70900 and ATSah_0_2G15380 and ATSah_0_2G30860 and ATSah_0_3G30240 and ATSah_0_3G46130 and ATSah_0_4G14820 and AtCg00070 and AtCg00080 and AtCg00220 and AtCg00270 and AtCg00300 and AtCg00550 and AtCg00560 and AtCg00570 and AtCg00580 and AtCg00690 and AtCg00700
   KEGG R09503; MetaNetX MNXR112923

997. photosystem II (PSII_h_EXP_706), EC 1.10.3.9
   2 H2O, water [chloroplast] + 4 H+, proton [chloroplast] + 4 Photon [chloroplast] + 2 Plastoquinone-9 [chloroplast] + 0.0101535 prot_G00236 [chloroplast] + 0.00851752 prot_G00247 [chloroplast] + 0.0043989 prot_G00294 [chloroplast] + 0.00585607 prot_G00357 [chloroplast] + 0.00411388 prot_G00602 [chloroplast] + 0.00354605 prot_G00645 [chloroplast] + 0.00334461 prot_G00899 [chloroplast] + 0.0105954 prot_G00948 [chloroplast] + 0.00747528 prot_G01087 [chloroplast] + 0.0033811 prot_G01591 [chloroplast] + 0.0170967 prot_G01712 [chloroplast] + 0.0118793 prot_G01719 [chloroplast] + 0.0266649 prot_G01722 [chloroplast] + 0.0144323 prot_P56761 [chloroplast] + 0.00342562 prot_P56779 [chloroplast] + 0.00150243 prot_P56781 [chloroplast] + 0.0025454 prot_P56782 [chloroplast] + 0.00239724 prot_P56790 [chloroplast] + 0.00163125 prot_P60129 [chloroplast] + 0.00139477 prot_P61839 [chloroplast] + 0.00161446 prot_P62095 [chloroplast] + 0.00152104 prot_P62100 [chloroplast] + 0.00138054 prot_P62109 [chloroplast] + 0.00172321 prot_P62113 [chloroplast] -> O2, oxygen [chloroplast] + 4 H+, proton [thylakoidLumen] + 2 Plastoquinol-9 [chloroplast]
   Genes: ATSah_0_CG10620 and ATSah_0_CG10880 and ATSah_0_CG10990 and ATSah_0_CG11620 and ATSah_0_1G15510 and ATSah_0_1G42560 and ATSah_0_1G60130 and ATSah_0_1G70900 and ATSah_0_2G15380 and ATSah_0_2G30860 and ATSah_0_3G30240 and ATSah_0_3G46130 and ATSah_0_4G14820 and AtCg00070 and AtCg00080 and AtCg00220 and AtCg00270 and AtCg00300 and AtCg00550 and AtCg00560 and AtCg00570 and AtCg00580 and AtCg00690 and AtCg00700
   KEGG R09503; MetaNetX MNXR112923

998. photosystem II (PSII_h_EXP_707), EC 1.10.3.9
   2 H2O, water [chloroplast] + 4 H+, proton [chloroplast] + 4 Photon [chloroplast] + 2 Plastoquinone-9 [chloroplast] + 0.0101535 prot_G00236 [chloroplast] + 0.00851752 prot_G00247 [chloroplast] + 0.0043989 prot_G00294 [chloroplast] + 0.00585607 prot_G00357 [chloroplast] + 0.00411388 prot_G00602 [chloroplast] + 0.00354605 prot_G00645 [chloroplast] + 0.00334461 prot_G00899 [chloroplast] + 0.0105954 prot_G00948 [chloroplast] + 0.00747528 prot_G01087 [chloroplast] + 0.0266649 prot_G01579 [chloroplast] + 0.0170967 prot_G01606 [chloroplast] + 0.0033811 prot_G01673 [chloroplast] + 0.0118793 prot_G01693 [chloroplast] + 0.0144323 prot_P56761 [chloroplast] + 0.00342562 prot_P56779 [chloroplast] + 0.00150243 prot_P56781 [chloroplast] + 0.0025454 prot_P56782 [chloroplast] + 0.00239724 prot_P56790 [chloroplast] + 0.00163125 prot_P60129 [chloroplast] + 0.00139477 prot_P61839 [chloroplast] + 0.00161446 prot_P62095 [chloroplast] + 0.00152104 prot_P62100 [chloroplast] + 0.00138054 prot_P62109 [chloroplast] + 0.00172321 prot_P62113 [chloroplast] -> O2, oxygen [chloroplast] + 4 H+, proton [thylakoidLumen] + 2 Plastoquinol-9 [chloroplast]
   Genes: ATSah_0_CG10480 and ATSah_0_CG11090 and ATSah_0_CG11100 and ATSah_0_CG11420 and ATSah_0_1G15510 and ATSah_0_1G42560 and ATSah_0_1G60130 and ATSah_0_1G70900 and ATSah_0_2G15380 and ATSah_0_2G30860 and ATSah_0_3G30240 and ATSah_0_3G46130 and ATSah_0_4G14820 and AtCg00070 and AtCg00080 and AtCg00220 and AtCg00270 and AtCg00300 and AtCg00550 and AtCg00560 and AtCg00570 and AtCg00580 and AtCg00690 and AtCg00700
   KEGG R09503; MetaNetX MNXR112923

999. photosystem II (PSII_h_EXP_708), EC 1.10.3.9
   2 H2O, water [chloroplast] + 4 H+, proton [chloroplast] + 4 Photon [chloroplast] + 2 Plastoquinone-9 [chloroplast] + 0.0101535 prot_G00236 [chloroplast] + 0.00851752 prot_G00247 [chloroplast] + 0.0043989 prot_G00294 [chloroplast] + 0.00585607 prot_G00357 [chloroplast] + 0.00411388 prot_G00602 [chloroplast] + 0.00354605 prot_G00645 [chloroplast] + 0.00334461 prot_G00899 [chloroplast] + 0.0105954 prot_G00948 [chloroplast] + 0.00747528 prot_G01087 [chloroplast] + 0.0266649 prot_G01579 [chloroplast] + 0.0170967 prot_G01606 [chloroplast] + 0.0033811 prot_G01701 [chloroplast] + 0.0118793 prot_G01719 [chloroplast] + 0.0144323 prot_P56761 [chloroplast] + 0.00342562 prot_P56779 [chloroplast] + 0.00150243 prot_P56781 [chloroplast] + 0.0025454 prot_P56782 [chloroplast] + 0.00239724 prot_P56790 [chloroplast] + 0.00163125 prot_P60129 [chloroplast] + 0.00139477 prot_P61839 [chloroplast] + 0.00161446 prot_P62095 [chloroplast] + 0.00152104 prot_P62100 [chloroplast] + 0.00138054 prot_P62109 [chloroplast] + 0.00172321 prot_P62113 [chloroplast] -> O2, oxygen [chloroplast] + 4 H+, proton [thylakoidLumen] + 2 Plastoquinol-9 [chloroplast]
   Genes: ATSah_0_CG10480 and ATSah_0_CG10890 and ATSah_0_CG11090 and ATSah_0_CG11620 and ATSah_0_1G15510 and ATSah_0_1G42560 and ATSah_0_1G60130 and ATSah_0_1G70900 and ATSah_0_2G15380 and ATSah_0_2G30860 and ATSah_0_3G30240 and ATSah_0_3G46130 and ATSah_0_4G14820 and AtCg00070 and AtCg00080 and AtCg00220 and AtCg00270 and AtCg00300 and AtCg00550 and AtCg00560 and AtCg00570 and AtCg00580 and AtCg00690 and AtCg00700
   KEGG R09503; MetaNetX MNXR112923

1000. photosystem II (PSII_h_EXP_709), EC 1.10.3.9
   2 H2O, water [chloroplast] + 4 H+, proton [chloroplast] + 4 Photon [chloroplast] + 2 Plastoquinone-9 [chloroplast] + 0.0101535 prot_G00236 [chloroplast] + 0.00851752 prot_G00247 [chloroplast] + 0.0043989 prot_G00294 [chloroplast] + 0.00585607 prot_G00357 [chloroplast] + 0.00411388 prot_G00602 [chloroplast] + 0.00354605 prot_G00645 [chloroplast] + 0.00334461 prot_G00899 [chloroplast] + 0.0105954 prot_G00948 [chloroplast] + 0.00747528 prot_G01087 [chloroplast] + 0.0266649 prot_G01579 [chloroplast] + 0.0033811 prot_G01673 [chloroplast] + 0.0170967 prot_G01712 [chloroplast] + 0.0118793 prot_G01719 [chloroplast] + 0.0144323 prot_P56761 [chloroplast] + 0.00342562 prot_P56779 [chloroplast] + 0.00150243 prot_P56781 [chloroplast] + 0.0025454 prot_P56782 [chloroplast] + 0.00239724 prot_P56790 [chloroplast] + 0.00163125 prot_P60129 [chloroplast] + 0.00139477 prot_P61839 [chloroplast] + 0.00161446 prot_P62095 [chloroplast] + 0.00152104 prot_P62100 [chloroplast] + 0.00138054 prot_P62109 [chloroplast] + 0.00172321 prot_P62113 [chloroplast] -> O2, oxygen [chloroplast] + 4 H+, proton [thylakoidLumen] + 2 Plastoquinol-9 [chloroplast]
   Genes: ATSah_0_CG10480 and ATSah_0_CG10880 and ATSah_0_CG11100 and ATSah_0_CG11620 and ATSah_0_1G15510 and ATSah_0_1G42560 and ATSah_0_1G60130 and ATSah_0_1G70900 and ATSah_0_2G15380 and ATSah_0_2G30860 and ATSah_0_3G30240 and ATSah_0_3G46130 and ATSah_0_4G14820 and AtCg00070 and AtCg00080 and AtCg00220 and AtCg00270 and AtCg00300 and AtCg00550 and AtCg00560 and AtCg00570 and AtCg00580 and AtCg00690 and AtCg00700
   KEGG R09503; MetaNetX MNXR112923

1001. photosystem II (PSII_h_EXP_71), EC 1.10.3.9
   2 H2O, water [chloroplast] + 4 H+, proton [chloroplast] + 4 Photon [chloroplast] + 2 Plastoquinone-9 [chloroplast] + 0.0101535 prot_G00236 [chloroplast] + 0.00851752 prot_G00247 [chloroplast] + 0.0043989 prot_G00294 [chloroplast] + 0.00585607 prot_G00357 [chloroplast] + 0.00411388 prot_G00602 [chloroplast] + 0.00354605 prot_G00645 [chloroplast] + 0.00334461 prot_G00899 [chloroplast] + 0.00721216 prot_G00996 [chloroplast] + 0.0106338 prot_G01424 [chloroplast] + 0.0118793 prot_G01693 [chloroplast] + 0.0033811 prot_G01701 [chloroplast] + 0.0170967 prot_G01712 [chloroplast] + 0.0266649 prot_G01722 [chloroplast] + 0.0144323 prot_P56761 [chloroplast] + 0.00342562 prot_P56779 [chloroplast] + 0.00150243 prot_P56781 [chloroplast] + 0.0025454 prot_P56782 [chloroplast] + 0.00239724 prot_P56790 [chloroplast] + 0.00163125 prot_P60129 [chloroplast] + 0.00139477 prot_P61839 [chloroplast] + 0.00161446 prot_P62095 [chloroplast] + 0.00152104 prot_P62100 [chloroplast] + 0.00138054 prot_P62109 [chloroplast] + 0.00172321 prot_P62113 [chloroplast] -> O2, oxygen [chloroplast] + 4 H+, proton [thylakoidLumen] + 2 Plastoquinol-9 [chloroplast]
   Genes: ATSah_0_CG10620 and ATSah_0_CG10880 and ATSah_0_CG10890 and ATSah_0_CG11420 and ATSah_0_1G15510 and ATSah_0_1G42560 and ATSah_0_1G60130 and ATSah_0_1G70900 and ATSah_0_2G15380 and ATSah_0_2G30860 and ATSah_0_3G30240 and ATSah_0_4G29200 and ATSah_0_5G64760 and AtCg00070 and AtCg00080 and AtCg00220 and AtCg00270 and AtCg00300 and AtCg00550 and AtCg00560 and AtCg00570 and AtCg00580 and AtCg00690 and AtCg00700
   KEGG R09503; MetaNetX MNXR112923

1002. photosystem II (PSII_h_EXP_710), EC 1.10.3.9
   2 H2O, water [chloroplast] + 4 H+, proton [chloroplast] + 4 Photon [chloroplast] + 2 Plastoquinone-9 [chloroplast] + 0.0101535 prot_G00236 [chloroplast] + 0.00851752 prot_G00247 [chloroplast] + 0.0043989 prot_G00294 [chloroplast] + 0.00585607 prot_G00357 [chloroplast] + 0.00411388 prot_G00602 [chloroplast] + 0.00354605 prot_G00645 [chloroplast] + 0.00334461 prot_G00899 [chloroplast] + 0.0105954 prot_G00948 [chloroplast] + 0.00747528 prot_G01087 [chloroplast] + 0.0266649 prot_G01579 [chloroplast] + 0.0033811 prot_G01591 [chloroplast] + 0.0170967 prot_G01637 [chloroplast] + 0.0118793 prot_G01719 [chloroplast] + 0.0144323 prot_P56761 [chloroplast] + 0.00342562 prot_P56779 [chloroplast] + 0.00150243 prot_P56781 [chloroplast] + 0.0025454 prot_P56782 [chloroplast] + 0.00239724 prot_P56790 [chloroplast] + 0.00163125 prot_P60129 [chloroplast] + 0.00139477 prot_P61839 [chloroplast] + 0.00161446 prot_P62095 [chloroplast] + 0.00152104 prot_P62100 [chloroplast] + 0.00138054 prot_P62109 [chloroplast] + 0.00172321 prot_P62113 [chloroplast] -> O2, oxygen [chloroplast] + 4 H+, proton [thylakoidLumen] + 2 Plastoquinol-9 [chloroplast]
   Genes: ATSah_0_CG10480 and ATSah_0_CG10980 and ATSah_0_CG10990 and ATSah_0_CG11620 and ATSah_0_1G15510 and ATSah_0_1G42560 and ATSah_0_1G60130 and ATSah_0_1G70900 and ATSah_0_2G15380 and ATSah_0_2G30860 and ATSah_0_3G30240 and ATSah_0_3G46130 and ATSah_0_4G14820 and AtCg00070 and AtCg00080 and AtCg00220 and AtCg00270 and AtCg00300 and AtCg00550 and AtCg00560 and AtCg00570 and AtCg00580 and AtCg00690 and AtCg00700
   KEGG R09503; MetaNetX MNXR112923

1003. photosystem II (PSII_h_EXP_711), EC 1.10.3.9
   2 H2O, water [chloroplast] + 4 H+, proton [chloroplast] + 4 Photon [chloroplast] + 2 Plastoquinone-9 [chloroplast] + 0.0101535 prot_G00236 [chloroplast] + 0.00851752 prot_G00247 [chloroplast] + 0.0043989 prot_G00294 [chloroplast] + 0.00585607 prot_G00357 [chloroplast] + 0.00411388 prot_G00602 [chloroplast] + 0.00354605 prot_G00645 [chloroplast] + 0.00334461 prot_G00899 [chloroplast] + 0.0105954 prot_G00948 [chloroplast] + 0.00747528 prot_G01087 [chloroplast] + 0.0170967 prot_G01606 [chloroplast] + 0.0118793 prot_G01693 [chloroplast] + 0.0033811 prot_G01701 [chloroplast] + 0.0266649 prot_G01737 [chloroplast] + 0.0144323 prot_P56761 [chloroplast] + 0.00342562 prot_P56779 [chloroplast] + 0.00150243 prot_P56781 [chloroplast] + 0.0025454 prot_P56782 [chloroplast] + 0.00239724 prot_P56790 [chloroplast] + 0.00163125 prot_P60129 [chloroplast] + 0.00139477 prot_P61839 [chloroplast] + 0.00161446 prot_P62095 [chloroplast] + 0.00152104 prot_P62100 [chloroplast] + 0.00138054 prot_P62109 [chloroplast] + 0.00172321 prot_P62113 [chloroplast] -> O2, oxygen [chloroplast] + 4 H+, proton [thylakoidLumen] + 2 Plastoquinol-9 [chloroplast]
   Genes: ATSah_0_CG10660 and ATSah_0_CG10890 and ATSah_0_CG11090 and ATSah_0_CG11420 and ATSah_0_1G15510 and ATSah_0_1G42560 and ATSah_0_1G60130 and ATSah_0_1G70900 and ATSah_0_2G15380 and ATSah_0_2G30860 and ATSah_0_3G30240 and ATSah_0_3G46130 and ATSah_0_4G14820 and AtCg00070 and AtCg00080 and AtCg00220 and AtCg00270 and AtCg00300 and AtCg00550 and AtCg00560 and AtCg00570 and AtCg00580 and AtCg00690 and AtCg00700
   KEGG R09503; MetaNetX MNXR112923

1004. photosystem II (PSII_h_EXP_712), EC 1.10.3.9
   2 H2O, water [chloroplast] + 4 H+, proton [chloroplast] + 4 Photon [chloroplast] + 2 Plastoquinone-9 [chloroplast] + 0.0101535 prot_G00236 [chloroplast] + 0.00851752 prot_G00247 [chloroplast] + 0.0043989 prot_G00294 [chloroplast] + 0.00585607 prot_G00357 [chloroplast] + 0.00411388 prot_G00602 [chloroplast] + 0.00354605 prot_G00645 [chloroplast] + 0.00334461 prot_G00899 [chloroplast] + 0.0105954 prot_G00948 [chloroplast] + 0.00747528 prot_G01087 [chloroplast] + 0.0033811 prot_G01673 [chloroplast] + 0.0118793 prot_G01693 [chloroplast] + 0.0170967 prot_G01712 [chloroplast] + 0.0266649 prot_G01737 [chloroplast] + 0.0144323 prot_P56761 [chloroplast] + 0.00342562 prot_P56779 [chloroplast] + 0.00150243 prot_P56781 [chloroplast] + 0.0025454 prot_P56782 [chloroplast] + 0.00239724 prot_P56790 [chloroplast] + 0.00163125 prot_P60129 [chloroplast] + 0.00139477 prot_P61839 [chloroplast] + 0.00161446 prot_P62095 [chloroplast] + 0.00152104 prot_P62100 [chloroplast] + 0.00138054 prot_P62109 [chloroplast] + 0.00172321 prot_P62113 [chloroplast] -> O2, oxygen [chloroplast] + 4 H+, proton [thylakoidLumen] + 2 Plastoquinol-9 [chloroplast]
   Genes: ATSah_0_CG10660 and ATSah_0_CG10880 and ATSah_0_CG11100 and ATSah_0_CG11420 and ATSah_0_1G15510 and ATSah_0_1G42560 and ATSah_0_1G60130 and ATSah_0_1G70900 and ATSah_0_2G15380 and ATSah_0_2G30860 and ATSah_0_3G30240 and ATSah_0_3G46130 and ATSah_0_4G14820 and AtCg00070 and AtCg00080 and AtCg00220 and AtCg00270 and AtCg00300 and AtCg00550 and AtCg00560 and AtCg00570 and AtCg00580 and AtCg00690 and AtCg00700
   KEGG R09503; MetaNetX MNXR112923

1005. photosystem II (PSII_h_EXP_713), EC 1.10.3.9
   2 H2O, water [chloroplast] + 4 H+, proton [chloroplast] + 4 Photon [chloroplast] + 2 Plastoquinone-9 [chloroplast] + 0.0101535 prot_G00236 [chloroplast] + 0.00851752 prot_G00247 [chloroplast] + 0.0043989 prot_G00294 [chloroplast] + 0.00585607 prot_G00357 [chloroplast] + 0.00411388 prot_G00602 [chloroplast] + 0.00354605 prot_G00645 [chloroplast] + 0.00334461 prot_G00899 [chloroplast] + 0.0105954 prot_G00948 [chloroplast] + 0.00747528 prot_G01087 [chloroplast] + 0.0033811 prot_G01591 [chloroplast] + 0.0170967 prot_G01606 [chloroplast] + 0.0266649 prot_G01623 [chloroplast] + 0.0118793 prot_G01693 [chloroplast] + 0.0144323 prot_P56761 [chloroplast] + 0.00342562 prot_P56779 [chloroplast] + 0.00150243 prot_P56781 [chloroplast] + 0.0025454 prot_P56782 [chloroplast] + 0.00239724 prot_P56790 [chloroplast] + 0.00163125 prot_P60129 [chloroplast] + 0.00139477 prot_P61839 [chloroplast] + 0.00161446 prot_P62095 [chloroplast] + 0.00152104 prot_P62100 [chloroplast] + 0.00138054 prot_P62109 [chloroplast] + 0.00172321 prot_P62113 [chloroplast] -> O2, oxygen [chloroplast] + 4 H+, proton [thylakoidLumen] + 2 Plastoquinol-9 [chloroplast]
   Genes: ATSah_0_CG10560 and ATSah_0_CG10990 and ATSah_0_CG11090 and ATSah_0_CG11420 and ATSah_0_1G15510 and ATSah_0_1G42560 and ATSah_0_1G60130 and ATSah_0_1G70900 and ATSah_0_2G15380 and ATSah_0_2G30860 and ATSah_0_3G30240 and ATSah_0_3G46130 and ATSah_0_4G14820 and AtCg00070 and AtCg00080 and AtCg00220 and AtCg00270 and AtCg00300 and AtCg00550 and AtCg00560 and AtCg00570 and AtCg00580 and AtCg00690 and AtCg00700
   KEGG R09503; MetaNetX MNXR112923

1006. photosystem II (PSII_h_EXP_714), EC 1.10.3.9
   2 H2O, water [chloroplast] + 4 H+, proton [chloroplast] + 4 Photon [chloroplast] + 2 Plastoquinone-9 [chloroplast] + 0.0101535 prot_G00236 [chloroplast] + 0.00851752 prot_G00247 [chloroplast] + 0.0043989 prot_G00294 [chloroplast] + 0.00585607 prot_G00357 [chloroplast] + 0.00411388 prot_G00602 [chloroplast] + 0.00354605 prot_G00645 [chloroplast] + 0.00334461 prot_G00899 [chloroplast] + 0.0105954 prot_G00948 [chloroplast] + 0.00747528 prot_G01087 [chloroplast] + 0.0266649 prot_G01623 [chloroplast] + 0.0170967 prot_G01637 [chloroplast] + 0.0033811 prot_G01673 [chloroplast] + 0.0118793 prot_G01693 [chloroplast] + 0.0144323 prot_P56761 [chloroplast] + 0.00342562 prot_P56779 [chloroplast] + 0.00150243 prot_P56781 [chloroplast] + 0.0025454 prot_P56782 [chloroplast] + 0.00239724 prot_P56790 [chloroplast] + 0.00163125 prot_P60129 [chloroplast] + 0.00139477 prot_P61839 [chloroplast] + 0.00161446 prot_P62095 [chloroplast] + 0.00152104 prot_P62100 [chloroplast] + 0.00138054 prot_P62109 [chloroplast] + 0.00172321 prot_P62113 [chloroplast] -> O2, oxygen [chloroplast] + 4 H+, proton [thylakoidLumen] + 2 Plastoquinol-9 [chloroplast]
   Genes: ATSah_0_CG10560 and ATSah_0_CG10980 and ATSah_0_CG11100 and ATSah_0_CG11420 and ATSah_0_1G15510 and ATSah_0_1G42560 and ATSah_0_1G60130 and ATSah_0_1G70900 and ATSah_0_2G15380 and ATSah_0_2G30860 and ATSah_0_3G30240 and ATSah_0_3G46130 and ATSah_0_4G14820 and AtCg00070 and AtCg00080 and AtCg00220 and AtCg00270 and AtCg00300 and AtCg00550 and AtCg00560 and AtCg00570 and AtCg00580 and AtCg00690 and AtCg00700
   KEGG R09503; MetaNetX MNXR112923

1007. photosystem II (PSII_h_EXP_715), EC 1.10.3.9
   2 H2O, water [chloroplast] + 4 H+, proton [chloroplast] + 4 Photon [chloroplast] + 2 Plastoquinone-9 [chloroplast] + 0.0101535 prot_G00236 [chloroplast] + 0.00851752 prot_G00247 [chloroplast] + 0.0043989 prot_G00294 [chloroplast] + 0.00585607 prot_G00357 [chloroplast] + 0.00411388 prot_G00602 [chloroplast] + 0.00354605 prot_G00645 [chloroplast] + 0.00334461 prot_G00899 [chloroplast] + 0.0105954 prot_G00948 [chloroplast] + 0.00747528 prot_G01087 [chloroplast] + 0.0033811 prot_G01591 [chloroplast] + 0.0170967 prot_G01637 [chloroplast] + 0.0118793 prot_G01693 [chloroplast] + 0.0266649 prot_G01737 [chloroplast] + 0.0144323 prot_P56761 [chloroplast] + 0.00342562 prot_P56779 [chloroplast] + 0.00150243 prot_P56781 [chloroplast] + 0.0025454 prot_P56782 [chloroplast] + 0.00239724 prot_P56790 [chloroplast] + 0.00163125 prot_P60129 [chloroplast] + 0.00139477 prot_P61839 [chloroplast] + 0.00161446 prot_P62095 [chloroplast] + 0.00152104 prot_P62100 [chloroplast] + 0.00138054 prot_P62109 [chloroplast] + 0.00172321 prot_P62113 [chloroplast] -> O2, oxygen [chloroplast] + 4 H+, proton [thylakoidLumen] + 2 Plastoquinol-9 [chloroplast]
   Genes: ATSah_0_CG10660 and ATSah_0_CG10980 and ATSah_0_CG10990 and ATSah_0_CG11420 and ATSah_0_1G15510 and ATSah_0_1G42560 and ATSah_0_1G60130 and ATSah_0_1G70900 and ATSah_0_2G15380 and ATSah_0_2G30860 and ATSah_0_3G30240 and ATSah_0_3G46130 and ATSah_0_4G14820 and AtCg00070 and AtCg00080 and AtCg00220 and AtCg00270 and AtCg00300 and AtCg00550 and AtCg00560 and AtCg00570 and AtCg00580 and AtCg00690 and AtCg00700
   KEGG R09503; MetaNetX MNXR112923

1008. photosystem II (PSII_h_EXP_716), EC 1.10.3.9
   2 H2O, water [chloroplast] + 4 H+, proton [chloroplast] + 4 Photon [chloroplast] + 2 Plastoquinone-9 [chloroplast] + 0.0101535 prot_G00236 [chloroplast] + 0.00851752 prot_G00247 [chloroplast] + 0.0043989 prot_G00294 [chloroplast] + 0.00585607 prot_G00357 [chloroplast] + 0.00411388 prot_G00602 [chloroplast] + 0.00354605 prot_G00645 [chloroplast] + 0.00334461 prot_G00899 [chloroplast] + 0.0105954 prot_G00948 [chloroplast] + 0.00747528 prot_G01087 [chloroplast] + 0.0033811 prot_G01701 [chloroplast] + 0.0170967 prot_G01712 [chloroplast] + 0.0118793 prot_G01719 [chloroplast] + 0.0266649 prot_G01737 [chloroplast] + 0.0144323 prot_P56761 [chloroplast] + 0.00342562 prot_P56779 [chloroplast] + 0.00150243 prot_P56781 [chloroplast] + 0.0025454 prot_P56782 [chloroplast] + 0.00239724 prot_P56790 [chloroplast] + 0.00163125 prot_P60129 [chloroplast] + 0.00139477 prot_P61839 [chloroplast] + 0.00161446 prot_P62095 [chloroplast] + 0.00152104 prot_P62100 [chloroplast] + 0.00138054 prot_P62109 [chloroplast] + 0.00172321 prot_P62113 [chloroplast] -> O2, oxygen [chloroplast] + 4 H+, proton [thylakoidLumen] + 2 Plastoquinol-9 [chloroplast]
   Genes: ATSah_0_CG10660 and ATSah_0_CG10880 and ATSah_0_CG10890 and ATSah_0_CG11620 and ATSah_0_1G15510 and ATSah_0_1G42560 and ATSah_0_1G60130 and ATSah_0_1G70900 and ATSah_0_2G15380 and ATSah_0_2G30860 and ATSah_0_3G30240 and ATSah_0_3G46130 and ATSah_0_4G14820 and AtCg00070 and AtCg00080 and AtCg00220 and AtCg00270 and AtCg00300 and AtCg00550 and AtCg00560 and AtCg00570 and AtCg00580 and AtCg00690 and AtCg00700
   KEGG R09503; MetaNetX MNXR112923

1009. photosystem II (PSII_h_EXP_717), EC 1.10.3.9
   2 H2O, water [chloroplast] + 4 H+, proton [chloroplast] + 4 Photon [chloroplast] + 2 Plastoquinone-9 [chloroplast] + 0.0101535 prot_G00236 [chloroplast] + 0.00851752 prot_G00247 [chloroplast] + 0.0043989 prot_G00294 [chloroplast] + 0.00585607 prot_G00357 [chloroplast] + 0.00411388 prot_G00602 [chloroplast] + 0.00354605 prot_G00645 [chloroplast] + 0.00334461 prot_G00899 [chloroplast] + 0.0105954 prot_G00948 [chloroplast] + 0.00747528 prot_G01087 [chloroplast] + 0.0266649 prot_G01623 [chloroplast] + 0.0170967 prot_G01637 [chloroplast] + 0.0033811 prot_G01701 [chloroplast] + 0.0118793 prot_G01719 [chloroplast] + 0.0144323 prot_P56761 [chloroplast] + 0.00342562 prot_P56779 [chloroplast] + 0.00150243 prot_P56781 [chloroplast] + 0.0025454 prot_P56782 [chloroplast] + 0.00239724 prot_P56790 [chloroplast] + 0.00163125 prot_P60129 [chloroplast] + 0.00139477 prot_P61839 [chloroplast] + 0.00161446 prot_P62095 [chloroplast] + 0.00152104 prot_P62100 [chloroplast] + 0.00138054 prot_P62109 [chloroplast] + 0.00172321 prot_P62113 [chloroplast] -> O2, oxygen [chloroplast] + 4 H+, proton [thylakoidLumen] + 2 Plastoquinol-9 [chloroplast]
   Genes: ATSah_0_CG10560 and ATSah_0_CG10890 and ATSah_0_CG10980 and ATSah_0_CG11620 and ATSah_0_1G15510 and ATSah_0_1G42560 and ATSah_0_1G60130 and ATSah_0_1G70900 and ATSah_0_2G15380 and ATSah_0_2G30860 and ATSah_0_3G30240 and ATSah_0_3G46130 and ATSah_0_4G14820 and AtCg00070 and AtCg00080 and AtCg00220 and AtCg00270 and AtCg00300 and AtCg00550 and AtCg00560 and AtCg00570 and AtCg00580 and AtCg00690 and AtCg00700
   KEGG R09503; MetaNetX MNXR112923